tarmodel_candida (hongzhonglu/AlphaGEM): Reactions with no subsystem (part 10 of 11)
Organism: an organism or community that the file does not name
1460 reactions and 428 genes.

1169. aldehyde dehydrogenase (tyrosol, NAD) (r_4671), EC 1.1.1.1
   (4-hydroxyphenyl)acetaldehyde + H+ + NADH -> tyrosol + NAD  (mitochondrion)
   Genes: A0A1D8PP43 or A0A1D8PS45 or O94038
   Note: added for FA ester pathways (PR #190)

1170. short-chain-fatty-acid-CoA ligase (propionate) (r_4679), EC 6.2.1.3
   ATP + propionate + CoA <-> diphosphate + AMP + propionyl-CoA  (compartment p)
   Genes: A0A1D8PU56 or A0A1D8PU56 or A0A1D8PU56 or A0A1D8PKD9 or A0A1D8PRJ9 or A0A1D8PJI7 or A0A1D8PHL1
   Note: added for FA ester pathways (PR #190)

1171. alcohol acyltransferase (propionyl-CoA) (r_4680), EC 2.3.1.84
   ethanol + propionyl-CoA <-> ethyl propionate + CoA  (mitochondrion)
   Genes: A0A1D8PD05 or A0A1D8PD05
   Note: added for FA ester pathways (PR #190)

1172. isobutyraldehyde dehydrogenase, c (r_4718), EC 1.2.1.3
   H2O + isobutyraldehyde + NAD <-> 2 H+ + isobutyrate + NADH  (cytosol)
   Genes: Q5AEC3 or Q59T88 or A0A1D8PSW6 or A0A1D8PGT5 or Q5AI07 or A0A1D8PM94
   Note: Volatile esters and polyphosphate curation (PR #337)

1173. 2-methylbutanal dehydrogenase, c (r_4719), EC 1.2.1.3
   H2O + 2-methylbutanal + NAD <-> 2 H+ + 2-methylbutyrate + NADH  (cytosol)
   Genes: Q5AEC3 or Q59T88 or A0A1D8PSW6 or A0A1D8PGT5 or Q5AI07 or A0A1D8PM94
   Note: Volatile esters and polyphosphate curation (PR #337)

1174. polyphosphate phosphohydrolase, v (r_4723), EC 3.6.1.10, 3.6.1.11
   H2O + polyphosphate <-> H+ + 2 phosphate  (vacuole)
   Genes: Q59X24 or A0A1D8PQR0
   Note: Volatile esters and polyphosphate curation (PR #337)

1175. polyphosphate phosphohydrolase, m (r_4724), EC 3.6.1.10, 3.6.1.11
   H2O + polyphosphate <-> H+ + 2 phosphate  (mitochondrion)
   Genes: Q59X24 or A0A1D8PQR0
   Note: Volatile esters and polyphosphate curation (PR #337)

1176. polyphosphate phosphohydrolase, n (r_4725), EC 3.6.1.10, 3.6.1.11
   H2O + polyphosphate <-> H+ + 2 phosphate  (nucleus)
   Genes: Q59X24 or A0A1D8PQR0
   Note: Volatile esters and polyphosphate curation (PR #337)

1177. flavin prenyltransferase (r_4754), EC 2.5.1.129
   dimethylallyl phosphate + FMNH2 <-> phosphate + prenylated FMNH2  (mitochondrion)
   Genes: A0A1D8PQ84
   Note: New rxns from databases curation (PR #304)

1178. (R)-2-hydroxyglutarate:pyruvate oxidoreductase (rhea_51608_m), EC 1.1.99.40
   2-hydroxyglutarate + pyruvate -> (R)-lactate + 2-oxoglutarate  (mitochondrion)
   Genes: A0A1D8PJK5 or A0A1D8PJK5

1179. farnesyl diphosphatase (r_4768), EC 3.1.7.6
   H2O + farnesyl diphosphate -> farnesol + diphosphate  (cytosol)
   Genes: Q5APN0 or A0A1D8PEV2
   Note: New rxns from databases curation (PR #304)

1180. rhea_33543_c
   H2O + ergosteryl palmitate -> ergosterol + H+ + palmitate  (cytosol)
   Genes: A0A1D8PFN1

1181. palmitate [cytoplasm] SLIME rxn (r_3975)
   palmitate -> 0.255421 fatty acid backbone + 0.256429 C16:0 chain  (cytosol)
   Note: pseudo-reaction part of the SLIMEr formalism (PR #112); units in mg/gDWh

1182. rhea_33547_c
   H2O + lanosteryl hexadecanoate -> lanosterol + H+ + palmitate  (cytosol)
   Genes: A0A1D8PFN1

1183. rhea_33875_c
   H2O + cholesteryl (9Z-octadecenoate) -> cholesterol + H+ + oleate  (cytosol)
   Genes: A0A1D8PFN1

1184. L-serine hydro-lyase (adding homocysteine (rhea_10112_c), EC 4.2.1.22
   L-serine + L-homocysteine -> H2O + L,L-cystathionine  (cytosol)
   Genes: Q59T95

1185. ATP:[DNA-directed RNA polymerase] phosphotransferase (rhea_10216_c), EC 2.7.11.23
   ATP + [DNA-directed RNA polymerase] -> H+ + ADP + phospho-[DNA-directed RNA polymerase]  (cytosol)
   Genes: Q5AHK2 or Q5AJH3 or Q9Y7W4

1186. ATP:polynucleotide adenylyltransferase (rhea_11332_c), EC 2.7.7.19
   RNA(n) + ATP -> RNA(n)-3'-adenine ribonucleotide + diphosphate  (cytosol)
   Genes: Q5A2B2

1187. rhea_40475_c
   H2O + 1,2,3-tributanoylglycerol -> butyrate + H+ + dibutanoylglycerol  (cytosol)
   Genes: A0A1D8PEQ3 or A0A1D8PER6 or A0A1D8PNU8 or Q5APG1 or Q9P4E5 or Q9P4E6 or Q9P4E7 or Q9P4E8 or Q9P8V9 or Q9P8W0 or Q9P8W1

1188. rhea_48024_c
   H2O + 1,2,3-tripropanoylglycerol -> propanoate + H+ + dipropanoylglycerol  (cytosol)
   Genes: A0A1D8PEQ3 or A0A1D8PER6 or A0A1D8PNU8 or Q5APG1 or Q9P4E5 or Q9P4E6 or Q9P4E7 or Q9P4E8 or Q9P8V9 or Q9P8W0 or Q9P8W1

1189. rhea_48028_c
   H2O + triacetin -> H+ + acetate + diacetylglycerol  (cytosol)
   Genes: A0A1D8PEQ3 or A0A1D8PER6 or A0A1D8PNU8 or Q5APG1 or Q9P4E5 or Q9P4E6 or Q9P4E7 or Q9P4E8 or Q9P8V9 or Q9P8W0 or Q9P8W1

1190. rhea_59020_c
   H2O + 1,2,3-tri-(9Z,12Z)-octadecadienoylglycerol -> di-(9Z,12Z)-octadecadienoylglycerol + H+ + (9Z,12Z)-octadecadienoate  (cytosol)
   Genes: A0A1D8PEQ3 or A0A1D8PER6 or A0A1D8PNU8 or Q5APG1 or Q9P4E5 or Q9P4E6 or Q9P4E7 or Q9P4E8 or Q9P8V9 or Q9P8W0 or Q9P8W1

1191. rhea_59024_c
   H2O + trihexadecanoylglycerol -> dihexadecanoylglycerol + H+ + palmitate  (cytosol)
   Genes: A0A1D8PEQ3 or A0A1D8PER6 or A0A1D8PNU8 or Q5APG1 or Q9P4E5 or Q9P4E6 or Q9P4E7 or Q9P4E8 or Q9P8V9 or Q9P8W0 or Q9P8W1

1192. rhea_39931_c
   H2O + 1,2,3-tri-(9Z-octadecenoyl)-glycerol -> H+ + oleate + diglyceride (1-18:1, 2-18:1)  (cytosol)
   Genes: A0A1D8PEQ3 or A0A1D8PER6 or A0A1D8PNU8 or Q5APG1 or Q9P4E5 or Q9P4E6 or Q9P4E7 or Q9P4E8 or Q9P8V9 or Q9P8W0 or Q9P8W1

1193. rhea_40047_c
   H2O + 1,2,3-trioctanoylglycerol -> H+ + octanoate + 1,2-dioctanoyl-sn-glycerol  (cytosol)
   Genes: A0A1D8PEQ3 or A0A1D8PER6 or A0A1D8PNU8 or Q5APG1 or Q9P4E5 or Q9P4E6 or Q9P4E7 or Q9P4E8 or Q9P8V9 or Q9P8W0 or Q9P8W1

1194. rhea_63432_c
   1,2,3-tri-(5Z,8Z,11Z,14Z-eicosatetraenoyl)-glycerol + H2O -> 1,2-di-(5Z,8Z,11Z,14Z-eicosatetraenoyl)-glycerol + H+ + (5Z,8Z,11Z,14Z)-eicosatetraenoate  (cytosol)
   Genes: A0A1D8PEQ3 or A0A1D8PER6 or A0A1D8PNU8 or Q5APG1 or Q9P4E5 or Q9P4E6 or Q9P4E7 or Q9P4E8 or Q9P8V9 or Q9P8W0 or Q9P8W1

1195. rhea_63436_c
   1,2,3-(4Z,7Z,10Z,13Z,16Z,19Z-docosahexaenoyl)-glycerol + H2O -> 1,2-di-(4Z,7Z,10Z,13Z,16Z,19Z-docosahexaenoyl)-glycerol + H+ + (4Z,7Z,10Z,13Z,16Z,19Z)-docosahexaenoate  (cytosol)
   Genes: A0A1D8PEQ3 or A0A1D8PER6 or A0A1D8PNU8 or Q5APG1 or Q9P4E5 or Q9P4E6 or Q9P4E7 or Q9P4E8 or Q9P8V9 or Q9P8W0 or Q9P8W1

1196. rhea_38387_c
   H2O + 1,2,3-tri-(9Z-octadecenoyl)-glycerol -> H+ + oleate + 1,3-di-(9Z-octadecenoyl)-glycerol  (cytosol)
   Genes: A0A1D8PEQ3 or A0A1D8PER6 or A0A1D8PNU8 or Q5APG1 or Q9P4E5 or Q9P4E6 or Q9P4E7 or Q9P4E8 or Q9P8V9 or Q9P8W0 or Q9P8W1

1197. rhea_38395_c
   H2O + 1,2,3-tri-(9Z)-hexadecenoylglycerol -> H+ + palmitoleate + 1,3-di-(9Z)-hexadecenoylglycerol  (cytosol)
   Genes: A0A1D8PEQ3 or A0A1D8PER6 or A0A1D8PNU8 or Q5APG1 or Q9P4E5 or Q9P4E6 or Q9P4E7 or Q9P4E8 or Q9P8V9 or Q9P8W0 or Q9P8W1

1198. palmitoleate [cytoplasm] SLIME rxn (r_3976)
   palmitoleate -> 0.253405 fatty acid backbone + 0.254413 C16:1 chain  (cytosol)
   Note: pseudo-reaction part of the SLIMEr formalism (PR #112); units in mg/gDWh

1199. rhea_38403_c
   H2O + 1,2,3-tri-(9Z,12Z)-octadecadienoylglycerol -> H+ + (9Z,12Z)-octadecadienoate + 1,3-di-(9Z,12Z)-octadecadienoylglycerol  (cytosol)
   Genes: A0A1D8PEQ3 or A0A1D8PER6 or A0A1D8PNU8 or Q5APG1 or Q9P4E5 or Q9P4E6 or Q9P4E7 or Q9P4E8 or Q9P8V9 or Q9P8W0 or Q9P8W1

1200. rhea_38411_c
   H2O + 1,2,3-tri-(9Z,12Z,15Z)-octadecatrienoylglycerol -> H+ + (9Z,12Z,15Z)-octadecatrienoate + 1,3-di-(9Z,12Z,15Z)-octadecatrienoylglycerol  (cytosol)
   Genes: A0A1D8PEQ3 or A0A1D8PER6 or A0A1D8PNU8 or Q5APG1 or Q9P4E5 or Q9P4E6 or Q9P4E7 or Q9P4E8 or Q9P8V9 or Q9P8W0 or Q9P8W1

1201. rhea_38419_c
   H2O + 1,3-di-(9Z)-octadecenoyl-2-hexadecanoylglycerol -> H+ + 1,3-di-(9Z-octadecenoyl)-glycerol + palmitate  (cytosol)
   Genes: A0A1D8PEQ3 or A0A1D8PER6 or A0A1D8PNU8 or Q5APG1 or Q9P4E5 or Q9P4E6 or Q9P4E7 or Q9P4E8 or Q9P8V9 or Q9P8W0 or Q9P8W1

1202. rhea_38391_c
   H2O + 1,2,3-tri-(9Z-octadecenoyl)-glycerol -> H+ + oleate + 2,3-di-(9Z)-octadecenoyl-sn-glycerol  (cytosol)
   Genes: A0A1D8PEQ3 or A0A1D8PER6 or A0A1D8PNU8 or Q5APG1 or Q9P4E5 or Q9P4E6 or Q9P4E7 or Q9P4E8 or Q9P8V9 or Q9P8W0 or Q9P8W1

1203. rhea_40055_c
   H2O + 1,2,3-trioctanoylglycerol -> H+ + octanoate + 2,3-dioctanoyl-sn-glycerol  (cytosol)
   Genes: A0A1D8PEQ3 or A0A1D8PER6 or A0A1D8PNU8 or Q5APG1 or Q9P4E5 or Q9P4E6 or Q9P4E7 or Q9P4E8 or Q9P8V9 or Q9P8W0 or Q9P8W1

1204. triacylglycerol acylhydrolase (rhea_33271_c)
   H2O + a triacyl-sn-glycerol -> a 1,2-diacyl-sn-glycerol + H+ + a fatty acid  (cytosol)
   Genes: A0A1D8PEQ3 or A0A1D8PER6 or A0A1D8PNU8 or Q5APG1 or Q9P4E5 or Q9P4E6 or Q9P4E7 or Q9P4E8 or Q9P8V9 or Q9P8W0 or Q9P8W1

1205. rhea_38423_c
   H2O + 1,2-di-(9Z)-octadecenoyl-3-hexadecanoyl-sn-glycerol -> H+ + oleate + 1-(9Z)-octadecenoyl-3-hexadecanoyl-sn-glycerol  (cytosol)
   Genes: A0A1D8PEQ3 or A0A1D8PER6 or A0A1D8PNU8 or Q5APG1 or Q9P4E5 or Q9P4E6 or Q9P4E7 or Q9P4E8 or Q9P8V9 or Q9P8W0 or Q9P8W1

1206. rhea_38399_c
   H2O + 1,2,3-tri-(9Z)-hexadecenoylglycerol -> H+ + palmitoleate + 2,3-di-(9Z)-hexadecenoyl-sn-glycerol  (cytosol)
   Genes: A0A1D8PEQ3 or A0A1D8PER6 or A0A1D8PNU8 or Q5APG1 or Q9P4E5 or Q9P4E6 or Q9P4E7 or Q9P4E8 or Q9P8V9 or Q9P8W0 or Q9P8W1

1207. rhea_38407_c
   H2O + 1,2,3-tri-(9Z,12Z)-octadecadienoylglycerol -> H+ + (9Z,12Z)-octadecadienoate + 2,3-di-(9Z,12Z)-octadecadienoyl-sn-glycerol  (cytosol)
   Genes: A0A1D8PEQ3 or A0A1D8PER6 or A0A1D8PNU8 or Q5APG1 or Q9P4E5 or Q9P4E6 or Q9P4E7 or Q9P4E8 or Q9P8V9 or Q9P8W0 or Q9P8W1

1208. rhea_38415_c
   H2O + 1,2,3-tri-(9Z,12Z,15Z)-octadecatrienoylglycerol -> H+ + (9Z,12Z,15Z)-octadecatrienoate + 2,3-di-(9Z,12Z,15Z)-octadecatrienoyl-sn-glycerol  (cytosol)
   Genes: A0A1D8PEQ3 or A0A1D8PER6 or A0A1D8PNU8 or Q5APG1 or Q9P4E5 or Q9P4E6 or Q9P4E7 or Q9P4E8 or Q9P8V9 or Q9P8W0 or Q9P8W1

1209. rhea_38427_c
   H2O + 1-hexadecanoyl-2,3-di-(9Z)-octadecenoyl-sn-glycerol -> H+ + 2,3-di-(9Z)-octadecenoyl-sn-glycerol + palmitate  (cytosol)
   Genes: A0A1D8PEQ3 or A0A1D8PER6 or A0A1D8PNU8 or Q5APG1 or Q9P4E5 or Q9P4E6 or Q9P4E7 or Q9P4E8 or Q9P8V9 or Q9P8W0 or Q9P8W1

1210. rhea_38431_c
   H2O + 1,3-di-(9Z)-octadecenoyl-2-hexadecanoylglycerol -> H+ + oleate + 2-hexadecanoyl-3-(9Z)-octadecenoyl-sn-glycerol  (cytosol)
   Genes: A0A1D8PEQ3 or A0A1D8PER6 or A0A1D8PNU8 or Q5APG1 or Q9P4E5 or Q9P4E6 or Q9P4E7 or Q9P4E8 or Q9P8V9 or Q9P8W0 or Q9P8W1

1211. rhea_40627_c
   H2O + trihexadecanoylglycerol -> H+ + 2,3-dihexadecanoyl-sn-glycerol + palmitate  (cytosol)
   Genes: A0A1D8PEQ3 or A0A1D8PER6 or A0A1D8PNU8 or Q5APG1 or Q9P4E5 or Q9P4E6 or Q9P4E7 or Q9P4E8 or Q9P8V9 or Q9P8W0 or Q9P8W1

1212. rhea_35523_c
   H+ + N-ethylmaleimide + NADPH -> N-ethylsuccinimide + NADP(+)  (cytosol)
   Genes: A0A1D8PMP0 or A0A1D8PPK1 or A0A1D8PPM9 or A0A1D8PRP2 or Q5A0J5 or Q5A4J9 or Q5A894

1213. NADPH:p-benzoquinone oxidoreductase (rhea_23488_c), EC 1.6.5.6
   quinone + H+ + NADPH -> Hydroquinone + NADP(+)  (cytosol)
   Genes: A0A1D8PHR5

1214. rhea_61980_c
   H+ + ubiquinone-10 + NADPH -> NADP(+) + ubiquinol-10  (cytosol)
   Genes: A0A1D8PHR5

1215. rhea_63492_c
   H+ + menadione + NADPH -> NADP(+) + menadiol  (cytosol)
   Genes: A0A1D8PHR5

1216. rhea_40363_c
   ATP + 1-octadecanoyl-2-(5Z,8Z,11Z,14Z)-eicosatetraenoyl-sn-glycero-3-phospho-1D-myo-inositol 4-phosphate -> H+ + ADP + 1-octadecanoyl-2-(5Z,8Z,11Z,14Z)-eicosatetraenoyl-sn-glycero-3-phospho-1D-myo-inositol 4,5-bisphosphate  (cytosol)
   Genes: A0A1D8PJ31

1217. rhea_40367_c
   ATP + 1-octadecanoyl-2-(9Z)-octadecenoyl-sn-glycero-3-phospho-1D-myo-inositol 4-phosphate -> H+ + ADP + 1-octadecanoyl-2-(9Z)-octadecenoyl-sn-glycero-3-phospho-1D-myo-inositol 4,5-bisphosphate  (cytosol)
   Genes: A0A1D8PJ31

1218. rhea_41412_c
   H2O + 1,2-didecanoyl-sn-glycero-3-phosphocholine -> choline + H+ + 1,2-didecanoyl-sn-glycero-3-phosphate  (cytosol)
   Genes: A0A1D8PF62

1219. rhea_41416_c
   H2O + 1,2-dioctanoyl-sn-glycero-3-phosphocholine -> choline + H+ + 1,2-dioctanoyl-sn-glycero-3-phosphate  (cytosol)
   Genes: A0A1D8PF62

1220. rhea_42860_c
   H2O + 1,2-dioctanoyl-sn-glycero-3-phosphate -> phosphate + 1,2-dioctanoyl-sn-glycerol  (cytosol)
   Genes: Q5ALW4

1221. 1-acyl-sn-glycero-3-phosphocholine acylhydrolase (rhea_15177_c), EC 3.1.1.5
   H2O + a 1-acyl-sn-glycero-3-phosphocholine -> sn-glycero-3-phosphocholine + H+ + a fatty acid  (cytosol)
   Genes: A0A1D8PEB1 or Q5A368

1222. quercetin:oxygen 2,3-oxidoreductase (decyclizing) (rhea_15381_c), EC 1.13.11.24
   oxygen + quercetin -> CO + 2-(3,4-dihydroxybenzoyloxy)-4,6-dihydroxybenzoate  (cytosol)
   Genes: A0A1D8PDN9 or Q5AA21 or Q5AA23

1223. S-adenosyl-L-methionine:uroporphyrin-III C-methyltransferase (rhea_15613_c), EC 1.3.1.76
   NAD + precorrin-2 -> 2 H+ + NADH + sirohydrochlorin  (cytosol)
   Genes: Q5ADR1

1224. ethanolamine:oxygen oxidoreductase (deaminating) (rhea_18581_c), EC 1.4.3.8
   H2O + oxygen + ethanolamine -> hydrogen peroxide + glycolaldehyde + ammonium  (cytosol)
   Genes: Q59KV5 or Q5A0M7

1225. L-lysine:oxygen 6-oxidoreductase (deaminating) (rhea_22548_c), EC 1.4.3.20
   H2O + oxygen + L-lysine -> hydrogen peroxide + ammonium + (S)-2-amino-6-oxohexanoate  (cytosol)
   Genes: Q59KV5 or Q5A0M7

1226. rhea_35107_c, EC 1.4.3.21
   H2O + oxygen + 3-nitrotyramine -> hydrogen peroxide + ammonium + 4-hydroxy-3-nitrophenylacetaldehyde  (cytosol)
   Genes: Q5A0M7

1227. methylamine:oxygen oxidoreductase (deaminating) (copper-containing) (rhea_59420_c)
   H2O + oxygen + methylamine -> hydrogen peroxide + formaldehyde + ammonium  (cytosol)
   Genes: Q59KV5 or Q5A0M7

1228. rhea_59424_c
   H2O + oxygen + benzylamine -> hydrogen peroxide + benzaldehyde + ammonium  (cytosol)
   Genes: Q59KV5 or Q5A0M7

1229. rhea_59596_c
   H2O + oxygen + kynuramine -> hydrogen peroxide + 3-(2-aminophenyl)-3-oxopropanal + ammonium  (cytosol)
   Genes: Q59KV5 or Q5A0M7

1230. rhea_59600_c
   H2O + oxygen + 5-methoxytryptamine -> hydrogen peroxide + 5-methoxyindoleacetaldehyde + ammonium  (cytosol)
   Genes: Q59KV5 or Q5A0M7

1231. rhea_59604_c
   H2O + oxygen + spermidine -> hydrogen peroxide + N-(4-aminobutyl)-3-aminopropanal + ammonium  (cytosol)
   Genes: Q59KV5 or Q5A0M7

1232. 5-hydroxytryptamine:oxygen oxidoreductase(deaminating)(flavin-containing) (rhea_69072_c)
   H2O + oxygen + serotonin -> hydrogen peroxide + ammonium + 5-Hydroxyindoleacetaldehyde  (cytosol)
   Genes: Q59KV5 or Q5A0M7

1233. 4-[(1R)-2-amino-1-hydroxyethyl]-1,2-benzenediol:oxygen oxidoreductase(deaminating)(flavin-containing) (rhea_69076_c)
   H2O + oxygen + (R)-noradrenaline -> hydrogen peroxide + (R)-3,4-dihydroxymandelaldehyde + ammonium  (cytosol)
   Genes: Q59KV5 or Q5A0M7

1234. Cadaverine + H2O + Oxygen <=> 5-Aminopentanal + Ammonia + Hydrogen peroxide (rhea_69132_c)
   H2O + oxygen + cadaverine -> 5-aminopentanal + hydrogen peroxide + ammonium  (cytosol)
   Genes: Q59KV5 or Q5A0M7

1235. rhea_69136_c
   2 H2O + 2 oxygen + spermine -> 2 hydrogen peroxide + spermine dialdehyde + 2 ammonium  (cytosol)
   Genes: Q59KV5 or Q5A0M7

1236. rhea_69144_c
   H2O + oxygen + agmatine -> hydrogen peroxide + ammonium + 4-guanidinobutanal  (cytosol)
   Genes: Q59KV5 or Q5A0M7

1237. rhea_69148_c
   H2O + oxygen + spermine -> hydrogen peroxide + spermine monoaldehyde + ammonium  (cytosol)
   Genes: Q59KV5 or Q5A0M7

1238. N-acetylputrescine:oxygen oxidoreductase(deaminating)(flavin-containing) (rhea_70283_c)
   H2O + oxygen + N-acetylputrescine -> hydrogen peroxide + ammonium + N4-Acetylaminobutanal  (cytosol)
   Genes: Q59KV5 or Q5A0M7

1239. N-Methylputrescine + Oxygen + H2O <=> 4-Methylaminobutanal + Hydrogen peroxide + Ammonia (rhea_71015_c)
   H2O + oxygen + N-methylputrescine -> hydrogen peroxide + 4-methylaminobutanal + ammonium  (cytosol)
   Genes: Q59KV5 or Q5A0M7

1240. N-methylhistamine:oxygen oxidoreductase (deaminating) (rhea_78367_c)
   H2O + oxygen + N(tau)-methylhistamine -> hydrogen peroxide + 1-methylimidazole-4-acetaldehyde + ammonium  (cytosol)
   Genes: Q59KV5 or Q5A0M7

1241. 4-amino-4-deoxychorismate pyruvate-lyase (rhea_16201_c), EC 4.1.3.38
   4-amino-4-deoxychorismate -> pyruvate + 4-aminobenzoate + H+  (cytosol)
   Genes: Q5A0H4

1242. peptidylproline cis-trans-isomerase (rhea_16237_c), EC 5.2.1.8
   [protein]-peptidylproline (omega=180) -> [protein]-peptidylproline (omega=0)  (cytosol)
   Genes: A0A1D8PKA6 or A0A1D8PKL0 or Q59KZ2 or Q59VR3

1243. rhea_51220_c, EC 2.5.1.18
   1-chloro-2,4-dinitrobenzene + glutathione -> 2,4-dinitrophenyl-S-glutathione + chloride + H+  (cytosol)
   Genes: A0A1D8PMP7

1244. ferrocytochrome-c:hydrogen-peroxide oxidoreductase (rhea_16581_c), EC 1.11.1.5
   hydrogen peroxide + 2 H+ + 2 iron(2+) -> 2 H2O + 2 Fe(3+)  (cytosol)
   Genes: Q59X94

1245. UDP-N-acetyl-D-glucosamine:chitin 4-beta-N-acetylglucosaminyl-transferase (rhea_16637_c), EC 2.4.1.16
   UDP-N-acetyl-alpha-D-glucosamine -> H+ + UDP  (cytosol)
   Genes: A0A1D8PJ29

1246. myo-inositol:NAD+ 2-oxidoreductase (rhea_16949_c), EC 1.1.1.18
   myo-inositol + NAD -> scyllo-inosose + H+ + NADH  (cytosol)
   Genes: A0A1D8PQS5

1247. phenol,NADPH:oxogen oxidoreductase (2-hydroxylating) (rhea_17061_c), EC 1.14.13.7
   oxygen + phenol + H+ + NADPH -> H2O + catechol + NADP(+)  (cytosol)
   Genes: A0A1D8PTL1 or Q59X73

1248. S-adenosyl-L-methionine:catechol O-methyltransferase (rhea_72243_c)
   catechol + S-adenosyl-L-methionine -> H+ + guaiacol + S-adenosyl-L-homocysteine  (cytosol)
   Genes: A0A1D8PRK7

1249. catechol:oxygen 1,2-oxidoreductase(decyclizing) (rhea_23852_c), EC 1.13.11.1
   oxygen + catechol -> 2 H+ + cis,cis-muconate  (cytosol)
   Genes: P86029 or Q59Z18

1250. aryl-sulfate sulfohydrolase (rhea_17261_c), EC 3.1.6.1
   an aryl sulfate + H2O -> sulphate + H+ + a phenol  (cytosol)
   Genes: A0A1D8PJI5

1251. glutathione:oxygen oxidoreductase (rhea_24112_c), EC 1.8.3.3
   oxygen + 2 glutathione -> hydrogen peroxide + glutathione disulfide  (cytosol)
   Genes: A0A1D8PSD6 or Q5AGY6

1252. alpha-tubulin:L-tyrosine ligase (ADP-forming) (rhea_17605_c), EC 6.3.2.25
   C-terminal L-alpha-aminoacyl-L-glutamyl-L-glutamyl-[tubulin] + ATP + L-tyrosine -> C-terminal L-alpha-aminoacyl-L-glutamyl-L-glutamyl-L-tyrosyl-[tubulin] + H+ + phosphate + ADP  (cytosol)
   Genes: A0A1D8PLC3

1253. S-adenosyl-L-methionine:norbelladine O-methyltransferase (rhea_51268_c), EC 2.1.1.336
   norbelladine + S-adenosyl-L-methionine -> 4'-O-methylnorbelladine + H+ + S-adenosyl-L-homocysteine  (cytosol)
   Genes: A0A1D8PRK7

1254. S-adenosyl-L-methionine:catechol O-methyltransferase (rhea_72247_c)
   S-adenosyl-L-methionine + (R)-noradrenaline -> (R)-normetanephrine + H+ + S-adenosyl-L-homocysteine  (cytosol)
   Genes: A0A1D8PRK7

1255. S-adenosyl-L-methionine:catechol O-methyltransferase (rhea_72251_c)
   S-adenosyl-L-methionine + (R)-adrenaline -> (R)-metanephrine + H+ + S-adenosyl-L-homocysteine  (cytosol)
   Genes: A0A1D8PRK7

1256. S-adenosyl-L-methionine:catechol O-methyltransferase (rhea_72255_c)
   S-adenosyl-L-methionine + dopamine -> 3-methoxytyramine + H+ + S-adenosyl-L-homocysteine  (cytosol)
   Genes: A0A1D8PRK7

1257. rhea_72259_c
   L-dopa + S-adenosyl-L-methionine -> 3-O-methyl-L-dopa + H+ + S-adenosyl-L-homocysteine  (cytosol)
   Genes: A0A1D8PRK7

1258. rhea_73719_c
   3,4-dihydroxybenzoate + S-adenosyl-L-methionine -> vanillate + H+ + S-adenosyl-L-homocysteine  (cytosol)
   Genes: A0A1D8PRK7

1259. S-adenosyl-L-methionine:3-(all-trans-octaprenyl)benzene-1,2-diol 2-O-methyltransferase (rhea_27770_c), EC 2.1.1.222
   3-(all-trans-octaprenyl)benzene-1,2-diol + S-adenosyl-L-methionine -> 2-methoxy-6-(all-trans-octaprenyl)phenol + H+ + S-adenosyl-L-homocysteine  (cytosol)
   Genes: A0A1D8PRK7

1260. rhea_44592_c, EC 2.1.1.222
   S-adenosyl-L-methionine + 3-(all-trans-heptaprenyl)benzene-1,2-diol -> H+ + S-adenosyl-L-homocysteine + 2-methoxy-6-(all-trans-heptaprenyl)phenol  (cytosol)
   Genes: A0A1D8PRK7

1261. rhea_44608_c, EC 2.1.1.222
   S-adenosyl-L-methionine + 3-(all-trans-nonaprenyl)benzene-1,2-diol -> H+ + S-adenosyl-L-homocysteine + 2-methoxy-6-(all-trans-nonaprenyl)phenol  (cytosol)
   Genes: A0A1D8PRK7

1262. rhea_44612_c, EC 2.1.1.222
   S-adenosyl-L-methionine + 3-(all-trans-decaprenyl)benzene-1,2-diol -> H+ + 2-methoxy-6-(all-trans-decaprenyl)phenol + S-adenosyl-L-homocysteine  (cytosol)
   Genes: A0A1D8PRK7

1263. rhea_50224_c, EC 2.1.1.222
   3-(all-trans-hexaprenyl)benzene-1,2-diol + S-adenosyl-L-methionine -> 2-methoxy-6-(all-trans-hexaprenyl)phenol + H+ + S-adenosyl-L-homocysteine  (cytosol)
   Genes: A0A1D8PRK7

1264. palmitoyl-protein hydrolase (rhea_19233_c), EC 3.1.2.22
   H2O + S-hexadecanoyl-L-cysteinyl-[protein] -> H+ + [protein]-dithiol + palmitate  (cytosol)
   Genes: Q5A6L4

1265. rhea_59116_c
   oxygen + [protein]-dithiol -> hydrogen peroxide + [protein]-disulfide  (cytosol)
   Genes: A0A1D8PSD6 or Q5AGY6

1266. rhea_62624_c, EC 1.11.1.25
   [protein]-dithiol + a hydroperoxide -> H2O + an alcohol + [protein]-disulfide  (cytosol)
   Genes: A0A1D8PDN3

1267. rhea_45324_c
   H2O + N-(tetracosanoyl)-sphing-4-enine-1-phosphocholine -> H+ + choline phosphate + N-tetracosanoyl-sphing-4-enine  (cytosol)
   Genes: A0A1D8PDE1 or Q5AMD9

1268. CTP:choline-phosphate cytidylyltransferase (rhea_18997_c), EC 2.7.7.15
   H+ + choline phosphate + CTP -> diphosphate + CDP-choline  (cytosol)
   Genes: Q59SI6

1269. rhea_54284_c
   H2O + N-(octadecanoyl)-sphing-4-enine-1-phosphocholine -> H+ + choline phosphate + N-octadecanoylsphing-4-enine  (cytosol)
   Genes: A0A1D8PDE1 or Q5AMD9

1270. L-aspartate 1-carboxy-lyase (beta-alanine-forming) (rhea_19497_c), EC 4.1.1.11
   H+ + L-aspartate -> CO2 + beta-alanine  (cytosol)
   Genes: Q5A7S3

1271. 4-guanidinobutanoate amidinohydrolase (rhea_19501_c), EC 3.5.3.7
   H2O + 4-guanidinobutanoate -> urea + 4-aminobutanoate  (cytosol)
   Genes: A0A1D8PPP3 or Q5ANN8

1272. phsophatidyl-L-serine carboxy-lyase (rhea_20828_c), EC 4.1.1.65
   H+ + a 1,2-diacyl-sn-glycero-3-phospho-L-serine -> CO2 + a 1,2-diacyl-sn-glycero-3-phosphoethanolamine  (cytosol)
   Genes: Q5ABC5 or Q5AK66

1273. ATP phosphohydrolase (rhea_20852_c), EC 7.1.2.1
   H2O + ATP -> 2 H+ + phosphate + ADP  (cytosol)
   Genes: Q5A5B0

1274. nucleoside-triphosphate:RNA nucleotidyltransferase (DNA-directed) (rhea_21248_c), EC 2.7.7.6
   ribonucleoside 5'-triphosphate -> diphosphate  (cytosol)
   Genes: A0A1D8PR19

1275. rhea_21440_c, EC 4.1.99.5
   oxygen + a long-chain fatty aldehyde + H+ + 2 NADPH -> H2O + formate + 2 NADP(+) + a long-chain alkane  (cytosol)
   Genes: A0A1D8PLB5

1276. D-glutamate:oxygen oxidoreductase (deaminating) (rhea_10028_c), EC 1.4.3.7
   H2O + oxygen + D-glutamate -> hydrogen peroxide + 2-oxoglutarate + ammonium  (cytosol)
   Genes: A0A1D8PD33 or A0A1D8PLT7 or A0A1D8PMX7

1277. D-aspartate:oxygen oxidoreductase (deaminating) (rhea_12512_c), EC 1.4.3.15
   H2O + oxygen + D-aspartate -> hydrogen peroxide + oxaloacetate + ammonium  (cytosol)
   Genes: A0A1D8PD33 or A0A1D8PLT7 or A0A1D8PMX7

1278. rhea_37583_c, EC 1.4.3.3
   H2O + oxygen + D-lysine -> hydrogen peroxide + ammonium + 6-amino-2-oxohexanoate  (cytosol)
   Genes: A0A1D8PD33 or A0A1D8PLT7 or A0A1D8PMX7

1279. rhea_70951_c
   H2O + oxygen + D-serine -> hydrogen peroxide + 3-hydroxypyruvate + ammonium  (cytosol)
   Genes: A0A1D8PD33 or A0A1D8PLT7 or A0A1D8PMX7

1280. rhea_70959_c
   H2O + oxygen + D-tyrosine -> hydrogen peroxide + ammonium + 3-(4-hydroxyphenyl)pyruvate  (cytosol)
   Genes: A0A1D8PD33 or A0A1D8PLT7 or A0A1D8PMX7

1281. pyruvate decarboxylase (hydroxy-phenyl) (r_4669), EC 4.1.1.1
   H+ + 3-(4-hydroxyphenyl)pyruvate -> (4-hydroxyphenyl)acetaldehyde + CO2  (cytosol)
   Genes: A0A1D8PLD6 or P83779 or Q59MU3
   Note: added for FA ester pathways (PR #190)

1282. aldehyde dehydrogenase (tyrosol, NAD) (r_4670), EC 1.1.1.-, 1.1.1.1, 1.1.1.284
   (4-hydroxyphenyl)acetaldehyde + H+ + NADH -> tyrosol + NAD  (cytosol)
   Genes: A0A1D8PU61 or A0A1D8PP43 or A0A1D8PS45 or O94038
   Note: added for FA ester pathways (PR #190)

1283. aldehyde dehydrogenase (tyrosol, NADP) (r_4672), EC 1.1.1.-, 1.1.1.2
   (4-hydroxyphenyl)acetaldehyde + H+ + NADPH -> tyrosol + NADP(+)  (cytosol)
   Genes: Q5AC33 or Q5AC33 or Q5ADT4 or Q5ADT3
   Note: added for FA ester pathways (PR #190)

1284. rhea_70963_c
   H2O + oxygen + D-phenylalanine -> hydrogen peroxide + keto-phenylpyruvate + ammonium  (cytosol)
   Genes: A0A1D8PD33 or A0A1D8PLT7 or A0A1D8PMX7

1285. rhea_70971_c
   D-dopa + H2O + oxygen -> hydrogen peroxide + ammonium + 3-(3,4-dihydroxyphenyl)pyruvate  (cytosol)
   Genes: A0A1D8PD33 or A0A1D8PLT7 or A0A1D8PMX7

1286. rhea_78203_c
   H2O + oxygen + D-valine -> 3-methyl-2-oxobutanoate + hydrogen peroxide + ammonium  (cytosol)
   Genes: A0A1D8PD33 or A0A1D8PLT7 or A0A1D8PMX7

1287. rhea_78207_c
   H2O + oxygen + D-methionine -> hydrogen peroxide + 4-methylthio-2-oxobutanoate + ammonium  (cytosol)
   Genes: A0A1D8PD33 or A0A1D8PLT7 or A0A1D8PMX7

1288. rhea_78211_c
   D-leucine + H2O + oxygen -> hydrogen peroxide + 4-methyl-2-oxopentanoate + ammonium  (cytosol)
   Genes: A0A1D8PD33 or A0A1D8PLT7 or A0A1D8PMX7

1289. rhea_78215_c
   H2O + oxygen + D-glutamine -> hydrogen peroxide + 2-Oxoglutaramate + ammonium  (cytosol)
   Genes: A0A1D8PD33 or A0A1D8PLT7 or A0A1D8PMX7

1290. D-arginine:oxygen oxidoreductase (deaminating) (rhea_78219_c)
   H2O + oxygen + D-arginine -> hydrogen peroxide + ammonium + 5-guanidino-2-oxopentanoate  (cytosol)
   Genes: A0A1D8PD33 or A0A1D8PLT7 or A0A1D8PMX7

1291. rhea_78223_c
   H2O + oxygen + D-allo-isoleucine -> hydrogen peroxide + ammonium + (S)-3-methyl-2-oxopentanoate  (cytosol)
   Genes: A0A1D8PD33 or A0A1D8PLT7 or A0A1D8PMX7

1292. rhea_78227_c
   D-histidine + H2O + oxygen -> hydrogen peroxide + ammonium + 3-(imidazol-5-yl)pyruvate  (cytosol)
   Genes: A0A1D8PD33 or A0A1D8PLT7 or A0A1D8PMX7

1293. rhea_78235_c
   H2O + oxygen + D-isoleucine -> hydrogen peroxide + (R)-3-methyl-2-oxopentanoate + ammonium  (cytosol)
   Genes: A0A1D8PD33 or A0A1D8PLT7 or A0A1D8PMX7

1294. rhea_78239_c
   H2O + oxygen + D-allo-threonine -> hydrogen peroxide + (R)-3-hydroxy-2-oxobutanoate + ammonium  (cytosol)
   Genes: A0A1D8PD33 or A0A1D8PLT7 or A0A1D8PMX7

1295. rhea_78243_c
   H2O + oxygen + D-asparagine -> hydrogen peroxide + ammonium + 2-oxosuccinamate  (cytosol)
   Genes: A0A1D8PD33 or A0A1D8PLT7 or A0A1D8PMX7

1296. rhea_78247_c
   H2O + oxygen + D-tryptophan -> hydrogen peroxide + indole-3-pyruvate + ammonium  (cytosol)
   Genes: A0A1D8PD33 or A0A1D8PLT7 or A0A1D8PMX7

1297. rhea_78251_c
   H2O + oxygen + D-threonine -> hydrogen peroxide + (S)-3-hydroxy-2-oxobutanoate + ammonium  (cytosol)
   Genes: A0A1D8PD33 or A0A1D8PLT7 or A0A1D8PMX7

1298. D-ornithine:oxygen oxidoreductase (deaminating) (rhea_78255_c)
   H2O + oxygen + D-ornithine -> hydrogen peroxide + ammonium + 5-amino-2-oxopentanoate  (cytosol)
   Genes: A0A1D8PD33 or A0A1D8PLT7 or A0A1D8PMX7

1299. rhea_78791_c
   H2O + oxygen + D-cysteine -> hydrogen peroxide + ammonium + 2-oxo-3-sulfanylpropanoate  (cytosol)
   Genes: A0A1D8PD33 or A0A1D8PLT7 or A0A1D8PMX7

1300. ATP:pseudouridine 5'-phosphotransferase (rhea_22448_c), EC 2.7.1.83
   pseudouridine + ATP -> H+ + ADP + pseudouridine 5'-phosphate  (cytosol)
   Genes: A0A1D8PKZ6

1301. rhea_67728_c
   dZTP + DNA(n) -> DNA(n)-Z + diphosphate  (cytosol)
   Genes: A0A1D8PC70 or A0A1D8PGZ5 or A0A1D8PI28 or A0A1D8PK28 or A0A1D8PR32 or A0A1D8PR32 or Q5ADN4

1302. rhea_69484_c, EC 1.1.3.20
   oxygen + dodecan-1-ol -> hydrogen peroxide + dodecanal  (cytosol)
   Genes: A0A1D8PTG0

1303. rhea_69488_c
   oxygen + tetradecan-1-ol -> hydrogen peroxide + tetradecanal  (cytosol)
   Genes: A0A1D8PTG0

1304. rhea_76475_c
   oxygen + hexadecan-1-ol -> hydrogen peroxide + hexadecanal  (cytosol)
   Genes: A0A1D8PTG0

1305. rhea_76479_c
   oxygen + hexadecane-1,16-diol -> hydrogen peroxide + hydroxyhexadecanal  (cytosol)
   Genes: A0A1D8PTG0

1306. N-acetyl-D-glucosamine-6-phosphate amidohydrolase (rhea_22936_c), EC 3.5.1.25
   H2O + N-acetyl-D-glucosamine 6-phosphate -> acetate + D-glucosamine 6-phosphate  (cytosol)
   Genes: A0A1D8PQG3

1307. myo-inositol:oxygen oxidoreductase (rhea_23696_c), EC 1.13.99.1
   oxygen + myo-inositol -> H2O + H+ + D-glucuronate  (cytosol)
   Genes: A0A1D8PNV3

1308. rhea_37115_c
   sphing-4-enine + tetracosanoyl-CoA -> H+ + CoA + N-tetracosanoyl-sphing-4-enine  (cytosol)
   Genes: A0A1D8PKA5

1309. rhea_45284_c
   eicosanoyl-CoA + sphing-4-enine -> H+ + CoA + N-eicosanoyl-sphing-4-enine  (cytosol)
   Genes: A0A1D8PKA5

1310. rhea_64044_c
   sphing-4-enine + (13Z)-docosenoyl-CoA -> H+ + CoA + N-(13Z-docosenoyl)-sphing-4-enine  (cytosol)
   Genes: A0A1D8PKA5

1311. rhea_37111_c
   sphing-4-enine + (15Z)-tetracosenoyl-CoA -> H+ + CoA + N-(15Z-tetracosenoyl)-sphing-4-enine  (cytosol)
   Genes: A0A1D8PKA5

1312. 2-dehydro-3-deoxy-D-gluconate:NAD+ 5-oxidoreductase (rhea_24232_c), EC 1.1.1.127
   NAD + 2-dehydro-3-deoxy-D-gluconate -> H+ + 3-deoxy-D-glycero-2,5-hexodiulosonate + NADH  (cytosol)
   Genes: Q5A8I5

1313. rhea_43548_c
   H2O + 1,2-dioctanoyl-sn-glycero-3-phospho-(1D-myo-inositol-3,4,5-trisphosphate) -> phosphate + 1,2-dioctanoyl-sn-glycero-3-phospho-(1D-myo-inositol-3,4-bisphosphate)  (cytosol)
   Genes: A0A1D8PIH6

1314. rhea_43556_c
   H2O + 1,2-dihexadecanoyl-sn-glycero-3-phospho-(1D-myo-inositol-3,4,5-trisphosphate) -> phosphate + 1,2-dihexadecanoyl-sn-glycero-3-phospho-(1D-myo-inositol-3,4-bisphosphate)  (cytosol)
   Genes: A0A1D8PIH6

1315. rhea_41255_c
   H2O + 1-hexadecanoyl-2-(9Z-octadecenoyl)-sn-glycero-3-phosphate -> phosphate + 1-hexadecanoyl-2-(9Z-octadecenoyl)-sn-glycerol  (cytosol)
   Genes: Q5ALW4

1316. rhea_43252_c
   H2O + 1,2-di-(4Z,7Z,10Z,13Z,16Z,19Z-docosahexaenoyl)-sn-glycero-3-phosphate -> phosphate + 1,2-di-(4Z,7Z,10Z,13Z,16Z,19Z-docosahexaenoyl)-sn-glycerol  (cytosol)
   Genes: Q5ALW4

1317. rhea_43256_c
   H2O + 1-hexadecanoyl-2-(9Z,12Z-octadecadienoyl)-sn-glycero-3-phosphate -> phosphate + 1-hexadecanoyl-2-(9Z,12Z-octadecadienoyl)-sn-glycerol  (cytosol)
   Genes: Q5ALW4

1318. rhea_43260_c
   H2O + 1-hexadecanoyl-2-(5Z,8Z,11Z,14Z-eicosatetraenoyl)-sn-glycero-3-phosphate -> phosphate + 1-hexadecanoyl-2-(5Z,8Z,11Z,14Z-eicosatetraenoyl)-sn-glycerol  (cytosol)
   Genes: Q5ALW4

1319. rhea_43280_c
   H2O + 1-hexadecanoyl-2-(4Z,7Z,10Z,13Z,16Z,19Z-docosahexaenoyl)-sn-glycero-3-phosphate -> phosphate + 1-hexadecanoyl-2-(4Z,7Z,10Z,13Z,16Z,19Z-docosahexaenoyl)-sn-glycerol  (cytosol)
   Genes: Q5ALW4

1320. rhea_43284_c
   H2O + 1-octadecanoyl-2-(9Z-octadecenoyl)-sn-glycero-3-phosphate -> phosphate + diglyceride (1-18:0, 2-18:1)  (cytosol)
   Genes: Q5ALW4

1321. rhea_43296_c
   H2O + 1-octadecanoyl-2-(4Z,7Z,10Z,13Z,16Z,19Z-docosahexaenoyl)-sn-glycero-3-phosphate -> phosphate + 1-octadecanoyl-2-(4Z,7Z,10Z,13Z,16Z,19Z-docosahexaenoyl)-sn-glycerol  (cytosol)
   Genes: Q5ALW4

1322. Dolichyl phosphate D-mannose + G00006 <=> Dolichyl phosphate + G10595 (rhea_29527_c), EC 2.4.1.258
   alpha-D-Man-(1->2)-alpha-D-Man-(1->2)-alpha-D-Man-(1->3)-[alpha-D-Man-(1->6)]-beta-D-Man-(1->4)-beta-D-GlcNAc-(1->4)-alpha-D-GlcNAc-diphosphodolichol + a dolichyl beta-D-mannosyl phosphate -> alpha-D-Man-(1->2)-alpha-D-Man-(1->2)-alpha-D-Man-(1->3)-[alpha-D-Man-(1->3)-alpha-D-Man-(1->6)]-beta-D-Man-(1->4)-beta-D-GlcNAc-(1->4)-alpha-D-GlcNAc-diphosphodolichol + H+ + a dolichyl phosphate  (cytosol)
   Genes: A0A1D8PQE0

1323. rhea_36515_c
   H+ + malonyl-CoA + tetracosanoyl-CoA -> CO2 + CoA + 3-oxohexacosanoyl-CoA  (cytosol)
   Genes: Q5AN96

1324. rhea_36519_c
   H+ + malonyl-CoA + hexacosanoyl-CoA -> CO2 + CoA + 3-oxooctacosanyol-CoA  (cytosol)
   Genes: Q5AN96

1325. rhea_36807_c
   H+ + malonyl-CoA + octacosanoyl-CoA -> CO2 + CoA + 3-oxo-triacontanoyl-CoA  (cytosol)
   Genes: Q5AN96

1326. rhea_36819_c
   H+ + malonyl-CoA + (11Z,14Z,17Z,20Z,23Z)-hexacosapentaenoyl-CoA -> CO2 + CoA + 3-oxo-(13Z,16Z,19Z,22Z,25Z)-octacosapentaenoyl-CoA  (cytosol)
   Genes: Q5AN96

1327. rhea_36843_c
   H+ + malonyl-CoA + (13Z,16Z,19Z,22Z,25Z)-octacosapentaenoyl-CoA -> CO2 + CoA + 3-oxo-(15Z,18Z,21Z,24Z,27Z)-triacontapentaenoyl-CoA  (cytosol)
   Genes: Q5AN96

1328. rhea_36851_c
   H+ + malonyl-CoA + (15Z,18Z,21Z,24Z,27Z)-triacontapentaenoyl-CoA -> CO2 + CoA + 3-oxo-(17Z,20Z,23Z,26Z,29Z)-dotriacontapentaenoyl-CoA  (cytosol)
   Genes: Q5AN96

1329. rhea_36859_c
   H+ + malonyl-CoA + (17Z,20Z,23Z,26Z,29Z)-dotriacontapentaenoyl-CoA -> CO2 + CoA + 3-oxo-(19Z,22Z,25Z,28Z,31Z)-tetratriacontapentaenoyl-CoA  (cytosol)
   Genes: Q5AN96

1330. rhea_36871_c
   H+ + malonyl-CoA + (19Z,22Z,25Z,28Z,31Z)-tetratriacontapentaenoyl-CoA -> CO2 + CoA + 3-oxo-(21Z,24Z,27Z,30Z,33Z)-hexatriacontapentaenoyl-CoA  (cytosol)
   Genes: Q5AN96

1331. rhea_36875_c
   H+ + malonyl-CoA + (21Z,24Z,27Z,30Z,33Z)-hexatriacontapentaenoyl-CoA -> CO2 + CoA + 3-oxo-(23Z,26Z,29Z,32Z,35Z)-octatriacontapentaenoyl-CoA  (cytosol)
   Genes: Q5AN96

1332. rhea_36907_c
   H+ + malonyl-CoA + (11Z,14Z,17Z,20Z)-hexacosatetraenoyl-CoA -> CO2 + CoA + (13Z,16Z,19Z,22Z)-3-oxooctacosatetraenoyl-CoA  (cytosol)
   Genes: Q5AN96

1333. rhea_36911_c
   H+ + malonyl-CoA + (13Z,16Z,19Z,22Z)-octacosatetraenoyl-CoA -> CO2 + CoA + 3-oxo-(15Z,18Z,21Z,24Z)-triacontatetraenoyl-CoA  (cytosol)
   Genes: Q5AN96

1334. rhea_36915_c
   H+ + malonyl-CoA + (15Z,18Z,21Z,24Z)-triacontatetraenoyl-CoA -> CO2 + CoA + 3-oxo-(17Z,20Z,23Z,26Z)-dotriacontatetraenoyl-CoA  (cytosol)
   Genes: Q5AN96

1335. rhea_36919_c
   H+ + malonyl-CoA + (17Z,20Z,23Z,26Z)-dotriacontatetraenoyl-CoA -> CO2 + CoA + 3-oxo-(19Z,22Z,25Z,28Z)-tetratriacontatetraenoyl-CoA  (cytosol)
   Genes: Q5AN96

1336. rhea_36923_c
   H+ + malonyl-CoA + (19Z,22Z,25Z,28Z)-tetratriacontatetraenoyl-CoA -> CO2 + CoA + 3-oxo-(21Z,24Z,27Z,30Z)-hexatriacontatetraenoyl-CoA  (cytosol)
   Genes: Q5AN96

1337. rhea_36927_c
   H+ + malonyl-CoA + (21Z,24Z,27Z,30Z)-hexatriacontatetraenoyl-CoA -> CO2 + CoA + 3-oxo-(23Z,26Z,29Z,32Z)-octatriacontatetraenoyl-CoA  (cytosol)
   Genes: Q5AN96

1338. rhea_36943_c
   H+ + malonyl-CoA + (4Z,7Z,10Z,13Z,16Z,19Z)-docosahexaenoyl-CoA -> CO2 + CoA + 3-oxo-(6Z,9Z,12Z,15Z,18Z,21Z)-tetracosahexaenoyl-CoA  (cytosol)
   Genes: Q5AN96

1339. rhea_36947_c
   H+ + malonyl-CoA + (6Z,9Z,12Z,15Z,18Z,21Z)-tetracosahexaenoyl-CoA -> CO2 + CoA + 3-oxo-(8Z,11Z,14Z,17Z,20Z,23Z)-hexacosahexaenoyl-CoA  (cytosol)
   Genes: Q5AN96

1340. rhea_36963_c
   H+ + malonyl-CoA + (8Z,11Z,14Z,17Z,20Z,23Z)-hexacosahexaenoyl-CoA -> CO2 + CoA + 3-oxo-(10Z,13Z,16Z,19Z,22Z,25Z)-octacosahexaenoyl-CoA  (cytosol)
   Genes: Q5AN96

1341. rhea_36967_c
   H+ + malonyl-CoA + (10Z,13Z,16Z,19Z,22Z,25Z)-octacosahexaenoyl-CoA -> CO2 + CoA + 3-oxo-(12Z,15Z,18Z,21Z,24Z,27Z)-triacontahexaenoyl-CoA  (cytosol)
   Genes: Q5AN96

1342. rhea_36979_c
   H+ + malonyl-CoA + (12Z,15Z,18Z,21Z,24Z,27Z)-triacontahexaenoyl-CoA -> CO2 + CoA + 3-oxo-(14Z,17Z,20Z,23Z,26Z,29Z)-dotriacontahexaenoyl-CoA  (cytosol)
   Genes: Q5AN96

1343. rhea_36983_c
   H+ + malonyl-CoA + (14Z,17Z,20Z,23Z,26Z,29Z)-dotriacontahexaenoyl-CoA -> CO2 + CoA + 3-oxo-(16Z,19Z,22Z,25Z,28Z,31Z)-tetratriacontahexaenoyl-CoA  (cytosol)
   Genes: Q5AN96

1344. rhea_36995_c
   H+ + malonyl-CoA + (16Z,19Z,22Z,25Z,28Z,31Z)-tetratriacontahexaenoyl-CoA -> CO2 + CoA + 3-oxo-(18Z,21Z,24Z,27Z,30Z,33Z)-hexatriacontahexaenoyl-CoA  (cytosol)
   Genes: Q5AN96

1345. rhea_37095_c
   H+ + malonyl-CoA + (10Z,13Z,16Z,19Z)-docosatetraenoyl-CoA -> CO2 + CoA + 3-oxo-(12Z,15Z,18Z,21Z)-tetracosatetraenoyl-CoA  (cytosol)
   Genes: Q5AN96

1346. rhea_37243_c
   H+ + malonyl-CoA + (9Z,12Z,15Z,18Z,21Z)-tetracosapentaenoyl-CoA -> CO2 + CoA + 3-oxo-(11Z,14Z,17Z,20Z,23Z)-hexacosapentaenoyl-CoA  (cytosol)
   Genes: Q5AN96

1347. rhea_39291_c
   H+ + malonyl-CoA + (9Z,12Z,15Z,18Z)-tetracosatetraenoyl-CoA -> CO2 + CoA + 3-oxo-(11Z,14Z,17Z,20Z)-hexacosatetraenoyl-CoA  (cytosol)
   Genes: Q5AN96

1348. CDP-diacylglycerol:phosphatidylglycerol 3-phosphatidyltransferase (rhea_32931_c), EC 2.7.8.41
   a CDP-1,2-diacyl-sn-glycerol + 1,2-diacyl-sn-glycero-3-phospho-(1'-sn-glycerol) -> H+ + CMP + a cardiolipin  (cytosol)
   Genes: Q5AB72

1349. 1-phosphatidyl-1D-myo-inositol-4,5-bisphosphate inositoltrisphosphohydrolase (rhea_33179_c), EC 3.1.4.11
   H2O + a 1,2-diacyl-sn-glycero-3-phospho-(1D-myo-inositol-4,5-bisphosphate) -> a 1,2-diacyl-sn-glycerol + 1D-myo-inositol 1,4,5-trisphosphate + H+  (cytosol)
   Genes: A0A1D8PRE4

1350. 1-alkyl-2-acyl-sn-glycero-3-phosphate phosphohydrolase (rhea_36239_c), EC 3.1.3.4
   H2O + 1-O-alkyl-2-acyl-sn-glycero-3-phosphate -> phosphate + 1-O-alkyl-2-acyl-sn-glycerol  (cytosol)
   Genes: Q5ALW4

1351. rhea_42552_c, EC 5.4.99.42
   uridine(47) in tRNA(Phe) -> pseudouridine(38/39/40) in tRNA  (cytosol)
   Genes: A0A1D8PE33

1352. rhea_42556_c, EC 5.4.99.43
   uridine(47) in tRNA(Phe) -> pseudouridine(38/39/40) in tRNA  (cytosol)
   Genes: Q5A0Y2

1353. S-(hercyn-2-yl)-L-cysteine-S-oxide ergothioneine-lyase (deaminating (rhea_42688_c), EC 4.4.1.36
   AH2 + H+ + S-(hercyn-2-yl)-L-cysteine S-oxide -> A + ergothioneine + pyruvate + ammonium  (cytosol)
   Genes: A0A1D8PCX5

1354. rhea_42724_c, EC 2.1.1.167
   S-adenosyl-L-methionine + guanosine(34) in tRNA -> H+ + S-adenosyl-L-homocysteine + 2'-O-methylguanosine(18) in tRNA  (cytosol)
   Genes: Q59KF3

1355. monacolin-J-acid:(S)-2-methylbutanoyl-[acp] (S)-2-methylbutanoyltransferase (rhea_43064_c), EC 2.3.1.238
   monacolin J carboxylate + (S)-2-methylbutanoyl-[2-methylbutanoate polyketide synthase] -> holo-[ACP] + lovastatin carboxylate  (cytosol)
   Genes: A0A1D8PKX8